AGORA2 Klebsiella pneumoniae subsp pneumoniae KPNIH7: Fluorobenzoate degradation
Organism: Klebsiella pneumoniae subsp pneumoniae KPNIH7
10 reactions and 4 genes.
Reactions are grouped by the subsystem they have in other AGORA2 strains.

- 2-Fluorobenzoate + proton + Nicotinamide adenine dinucleotide - reduced + O2 -> 2-Fluorocyclohexadiene-cis,cis-1,2-diol-1-carboxylate + Nicotinamide adenine dinucleotide in the cytoplasm. 2-fluorobenzoate,NADH:oxygen oxidoreductase (1,2-hydroxylating), encoded by WP_004151769.1.
- 2-Fluorobenzoate + proton + Nicotinamide adenine dinucleotide - reduced + O2 -> 6-Fluorocyclohexadiene-cis,cis-1,2-diol-1-carboxylate + Nicotinamide adenine dinucleotide in the cytoplasm. 2-fluorobenzoate,NADH:oxygen oxidoreductase (1,2-hydroxylating), encoded by WP_004151769.1.
- 3-Fluorobenzoate + proton + Nicotinamide adenine dinucleotide - reduced + O2 -> 3-Fluorocyclohexadiene-cis,cis-1,2-diol-1-carboxylate + Nicotinamide adenine dinucleotide in the cytoplasm. 3-fluorobenzoate,NADH:oxygen oxidoreductase (1,2-hydroxylating), encoded by WP_004151769.1.
- 3-Fluorocyclohexadiene-cis,cis-1,2-diol-1-carboxylate + Nicotinamide adenine dinucleotide -> 3-Fluorocatechol + Carbon dioxide + Nicotinamide adenine dinucleotide - reduced in the cytoplasm. 3-fluorocyclohexadiene-cis,cis-1,2-diol-1-carboxylate:NAD+oxidoreductase (decarboxylating), encoded by WP_002893888.1.
- 3-Fluorocatechol + O2 <-> 2-Fluoro-cis,cis-muconate + 2 proton in the cytoplasm. 3-fluorocatechol:oxygen 1,2-oxidoreductase, encoded by KPNIH7_RS21595 or WP_002906469.1.
- 3-Fluorobenzoate + proton + Nicotinamide adenine dinucleotide - reduced + O2 -> 5-Fluorocyclohexadiene-cis,cis-1,2-diol-1-carboxylate + Nicotinamide adenine dinucleotide in the cytoplasm. 3-fluorobenzoate,NADH:oxygen oxidoreductase (1,2-hydroxylating), encoded by WP_004151769.1.
- 5-Fluorocyclohexadiene-cis,cis-1,2-diol-1-carboxylate + Nicotinamide adenine dinucleotide <-> 4-Fluorocatechol + Carbon dioxide + Nicotinamide adenine dinucleotide - reduced in the cytoplasm. 5-Fluorocyclohexadiene-cis,cis-1,2-diol-1-carboxylate:NAD+oxidoreductase (decarboxylating), encoded by WP_002893888.1.
- 4-Fluorocyclohexadiene-cis,cis-1,2-diol-1-carboxylate + Nicotinamide adenine dinucleotide <-> 4-Fluorocatechol + Carbon dioxide + Nicotinamide adenine dinucleotide - reduced in the cytoplasm. 4-fluorocyclohexadiene-cis,cis-1,2-diol-1-carboxylate:NAD+oxidoreductase (decarboxylating), encoded by WP_002893888.1.
- 4-Fluorocatechol + O2 <-> 3-Fluoro-cis,cis-muconate + 2 proton in the cytoplasm. 4-fluorocatechol:oxygen 1,2-oxidoreductase, encoded by KPNIH7_RS21595 or WP_002906469.1.
- 4-Fluorobenzoate + proton + Nicotinamide adenine dinucleotide - reduced + O2 -> 4-Fluorocyclohexadiene-cis,cis-1,2-diol-1-carboxylate + Nicotinamide adenine dinucleotide in the cytoplasm. 4-fluorobenzoate,NADH:oxygen oxidoreductase (1,2-hydroxylating), encoded by WP_004151769.1.

Genes: WP_004151769.1, WP_002893888.1, KPNIH7_RS21595, WP_002906469.1